Sulfur cycle - Geoglobus acetivorans
KEGG pathway gac01320
Organism: Geoglobus acetivorans (Prokaryotes > Archaea > Methanobacteriota > Geoglobus)
The steps and any description are KEGG's general ones. This genome's genes are matched to them by orthology.
Class: Pathway map

## Assimilatory sulfate reduction, sulfate => H2S (module M00176, partly present)
(1) Sulfate => Adenylyl sulfate. ATP + Sulfate <=> Diphosphate + Adenylyl sulfate (R00529, EC 2.7.7.4). Catalysed by sulfate adenylyltransferase: GACE_1097, GACE_1149.
(2) Adenylyl sulfate => 3'-Phosphoadenylyl sulfate. ATP + Adenylyl sulfate <=> ADP + 3'-Phosphoadenylyl sulfate (R00509, EC 2.7.1.25). Catalysed by adenylylsulfate kinase: GACE_1146.
(3) 3'-Phosphoadenylyl sulfate => Sulfite. Reaction R02021. No gene is listed for this step.
(4) Sulfite => Hydrogen sulfide. Hydrogen sulfide + 6 Oxidized ferredoxin + 3 H2O <=> Sulfite + 6 Reduced ferredoxin + 6 H+ (R00859, EC 1.8.7.1). Catalysed by sulfite reductase (ferredoxin): GACE_1093.

## Further reactions
- Adenylyl sulfate => Sulfite. AMP + Sulfite + FAD <=> Adenylyl sulfate + FADH2 (R08553, EC 1.8.99.2). Catalysed by adenylylsulfate reductase, subunit A: GACE_1095; adenylylsulfate reductase, subunit B: GACE_1096.
- Links Hydrogen sulfide and Sulfur. Hydrogen sulfide + NAD+ <=> Sulfur + NADH + H+ (R10419, EC 1.8.1.18). Catalysed by CoA-dependent NAD(P)H sulfur oxidoreductase: GACE_0171, GACE_1887.
- Links Hydrogen sulfide and Sulfur. Hydrogen sulfide + NADP+ <=> Sulfur + NADPH + H+ (R10438, EC 1.8.1.18). Catalysed by CoA-dependent NAD(P)H sulfur oxidoreductase: GACE_0171, GACE_1887.
- Links Tetrathionate and Thiosulfate. Tetrathionate + 2 e- <=> 2 Thiosulfate (R10150). Catalysed by tetrathionate reductase subunit B: GACE_1343.

## Modules complete in this genome
- Sulfur reduction, sulfur => sulfide (M00986)
